Cardiolipin Biosynthesis CL(i-12:0/a-15:0/21:0/i-21:0) (SMP0362487)

Organism: Homo sapiens
Category: Metabolite Pathway / Metabolic

Description
Cardiolipin (CL) is an important component of the inner mitochondrial membrane where it constitutes about 20% of the total lipid composition. It is essential for the optimal function of numerous enzymes that are involved in mitochondrial energy metabolism (Wikipedia). Cardiolipin biosynthesis occurs mainly in the mitochondria, but there also exists an alternative synthesis route for CDP-diacylglycerol that takes place in the endoplasmic reticulum. This second route may supplement this pathway. All membrane-localized enzymes are coloured dark green in the image. First, dihydroxyacetone phosphate (or glycerone phosphate) from glycolysis is used by the cytosolic enzyme glycerol-3-phosphate dehydrogenase [NAD(+)] to synthesize sn-glycerol 3-phosphate. Second, the mitochondrial outer membrane enzyme glycerol-3-phosphate acyltransferase esterifies an acyl-group to the sn-1 position of sn-glycerol 3-phosphate to form 1-acyl-sn-glycerol 3-phosphate (lysophosphatidic acid or LPA). Third, the enzyme 1-acyl-sn-glycerol-3-phosphate acyltransferase converts LPA into phosphatidic acid (PA or 1,2-diacyl-sn-glycerol 3-phosphate) by esterifying an acyl-group to the sn-2 position of the glycerol backbone. PA is then transferred to the inner mitochondrial membrane to continue cardiolipin synthesis. Fourth, magnesium-dependent phosphatidate cytidylyltransferase catalyzes the conversion of PA into CDP-diacylglycerol. Fifth, CDP-diacylglycerol--glycerol-3-phosphate 3-phosphatidyltransferase synthesizes phosphatidylglycerophosphate (PGP). Sixth, phosphatidylglycerophosphatase and protein-tyrosine phosphatase dephosphorylates PGP to form phosphatidylglycerol (PG). Last, cardiolipin synthase catalyzes the synthesis of cardiolipin by transferring a phosphatidyl group from a second CDP-diacylglycerol to PG. It requires a divalent metal cation cofactor.

Reactions among these elements
1. Dihydroxyacetone phosphate + NADH => Glycerol 3-phosphate + NAD; catalyst: Glycerol-3-phosphate dehydrogenase [NAD(+)], cytoplasmic (GPD1)
2. Isododecanoyl-CoA + Glycerol 3-phosphate => Coenzyme A + LysoPA(i-12:0/0:0); catalyst: Glycerol-3-phosphate acyltransferase (GPAM)
3. LysoPA(i-12:0/0:0) + Anteisopentadecanoyl-CoA => PA(i-12:0/a-15:0) + Coenzyme A; catalyst: 1-Acyl-sn-glycerol-3-phosphate acyltransferase epsilon (AGPAT5)
4. Cytidine triphosphate + PA(i-12:0/a-15:0) => Pyrophosphate + CDP-DG(i-12:0/a-15:0); catalyst: Phosphatidate cytidylyltransferase 2 (CDS2)
5. CDP-DG(i-12:0/a-15:0) + Glycerol 3-phosphate => PGP(i-12:0/a-15:0) + Cytidine monophosphate; catalyst: CDP-diacylglycerol--glycerol-3-phosphate 3-phosphatidyltransferase, mitochondrial (PGS1)

Proteins
Glycerol-3-phosphate dehydrogenase [NAD(+)], cytoplasmic (GPD1, P21695); 1-Acyl-sn-glycerol-3-phosphate acyltransferase epsilon (AGPAT5, Q9NUQ2); Phosphatidate cytidylyltransferase 2 (CDS2, O95674); CDP-diacylglycerol--glycerol-3-phosphate 3-phosphatidyltransferase, mitochondrial (PGS1, Q32NB8); Phosphatidylglycerophosphatase and protein-tyrosine phosphatase 1 (PTPMT1, Q8WUK0); Cardiolipin synthase (CRLS1, Q9UJA2); Glycerol-3-phosphate acyltransferase

Genes in the diagram
GPAM

Metabolites
Anteisopentadecanoyl-CoA; CDP-DG(i-12:0/a-15:0); Coenzyme A; Cytidine monophosphate; Cytidine triphosphate; Dihydroxyacetone phosphate; Glycerol 3-phosphate; Hydrogen Ion; Isododecanoyl-CoA; LysoPA(i-12:0/0:0); NAD; NADH; PA(i-12:0/a-15:0); PG(16:0/16:0); PGP(i-12:0/a-15:0); Phosphate; Pyrophosphate; Water

References
PMID 16678169, PMID 21173190, PMID 22409430, PMID 16460752, PMID 24549054, PMID 7772607, PMID 14702039, PMID 17974005